Synthesis and degradation of ketone bodies in Staphylococcus lugdunensis (strain N920143)
Subsystem of Path2Models BMID000000142318, a genome-scale metabolic model of Staphylococcus lugdunensis (strain N920143). It holds 2 reactions and 3 genes.
The model assigns no subsystems; reactions are grouped by the KEGG pathway of their KEGG reaction, so a group may be only a fragment of its pathway. Arrows are two-way because the pipeline did not curate directions.

1. acetyl-CoA:acetoacetyl-CoA C-acetyltransferase (thioester-hydrolysing, carboxymethyl-forming) (MNXR2982_i), EC 2.3.3.10, 4.1.3.5
   H(+) + CoA + (3S)-3-hydroxy-3-methylglutaryl-CoA(5-) <-> acetoacetyl-CoA(4-) + H2O + acetyl-CoA(4-)  (intracellular)
   Genes: SLUG_04420

2. Acetyl-CoA:acetyl-CoA C-acetyltransferase (MNXR341_i), EC 2.3.1.16, 2.3.1.9
   CoA + acetoacetyl-CoA(4-) <-> 2 acetyl-CoA(4-)  (intracellular)
   Genes: SLUG_04430 or SLUG_16640